# Cardiolipin Biosynthesis CL(10:0/15:0/22:0/23:1(11Z)) (SMP0004082, PW004880)

Organism: Saccharomyces cerevisiae
Category: Metabolite Pathway / Metabolic

## Steps
1. Hydrogen Ion + Glycerone phosphate + NADPH => NADP + Glycerol 3-phosphate
2. (2E)-Hexadecenoyl-CoA + Glycerol 3-phosphate => Coenzyme A + 1-palmitoylglycerol 3-phosphate; enzyme: Glycerol-3-phosphate O-acyltransferase (GPT2, SCT1)
3. Palmityl-CoA + 1-palmitoylglycerol 3-phosphate => Coenzyme A + PA(10:0/15:0); enzyme: oleoyl-CoA: lysophosphatidate acyltransferase (LOA1, ALE1, TGL4, SLC1, TGL5)
4. Transport: PA(10:0/15:0) [Endoplasmic Reticulum] => PA(10:0/15:0) [Mitochondrial Outer Membrane]; transporter: ERMES COMPLEX (MMM1, MDM12, MDM10, MDM34)
5. Transport: PA(10:0/15:0) [Mitochondrial Outer Membrane] => PA(10:0/15:0) [Inner Membrane]; transporter: Ups1/Mdm35p heterodimer (UPS1, MDM35)
6. PA(10:0/15:0) + Cytidine triphosphate + Hydrogen Ion => CDP-DG(10:0/15:0) + Pyrophosphate; enzyme: Phosphatidate cytidylyltransferase (CDS1, TAM41); EC 2.7.7.41
7. CDP-DG(10:0/15:0) + Glycerol 3-phosphate => Cytidine monophosphate + PGP(16:0/16:0) + Hydrogen Ion; enzyme: CDP-diacylglycerol--glycerol-3-phosphate 3-phosphatidyltransferase (PGS1); EC 2.7.8.5
8. Water + PGP(16:0/16:0) => PG(16:0/16:0) + Phosphate; enzyme: Phosphatidylglycerophosphatase GEP4, mitochondrial (GEP4); EC 3.1.3.27
9. PG(16:0/16:0) + CDP-DG(22:0/23:1(11Z)) => Cytidine monophosphate + Hydrogen Ion + CL(10:0/15:0/22:0/23:1(11Z)); enzyme: Cardiolipin synthase (CMP-forming) (CRD1); EC 2.7.8.41
10. CL(10:0/15:0/22:0/23:1(11Z)) => CL(10:0/15:0/22:0/23:1(11Z)) (the change is not specified)
11. CL(10:0/15:0/22:0/23:1(11Z)) => 1-MLCL(0:0/10:0/15:0/22:0); enzyme: lipase Cldp1 (CENPK1137D_3078)
12. 1-MLCL(0:0/10:0/15:0/22:0) => 2-MLCL(10:0/15:0/22:0/0:0)
13. 2-MLCL(10:0/15:0/22:0/0:0) => 2-MLCL(10:0/15:0/22:0/0:0) (the change is not specified)
14. 2-MLCL(10:0/15:0/22:0/0:0) => CL(10:0/15:0/22:0/23:1(11Z)); enzyme: transacylase Taz1p (CENPK1137D_1833)

## Proteins
Glycerol-3-phosphate O-acyltransferase 2 (GPT2, P36148); Glycerol-3-phosphate O-acyltransferase 1 (SCT1, P32784); acyl-CoA:lyso-phospholipid acyltransferase (ALE1, Q08548); Probable 1-acyl-sn-glycerol-3-phosphate acyltransferase (SLC1, P33333); Lipase 4 (TGL4, P36165); Lysophosphatidic acid:oleoyl-CoA acyltransferase 1 (LOA1, Q06508); Lipase 5 (TGL5, Q12043); CDP-diacylglycerol--glycerol-3-phosphate 3-phosphatidyltransferase (PGS1, P25578); Phosphatidate cytidylyltransferase, mitochondrial (TAM41, P53230); Phosphatidylglycerophosphatase GEP4, mitochondrial (GEP4, P38812); Protein UPS1, mitochondrial (UPS1, Q05776); Mitochondrial distribution and morphology protein 34 (MDM34, P53083); Phosphatidate cytidylyltransferase (CDS1, P38221); Mitochondrial distribution and morphology protein 35 (MDM35, O60200); Maintenance of mitochondrial morphology protein 1 (MMM1, P41800); Mitochondrial distribution and morphology protein 10 (MDM10, P18409); Mitochondrial distribution and morphology protein 12 (MDM12, Q92328); Cardiolipin synthase (CMP-forming) (CRD1, Q07560); lipase Cldp1 (CENPK1137D_3078, N1P9W4); transacylase Taz1p (CENPK1137D_1833, N1NWI7)

## Metabolites
(2E)-Hexadecenoyl-CoA; 1-MLCL(0:0/10:0/15:0/22:0); 1-palmitoylglycerol 3-phosphate; 2-MLCL(10:0/15:0/22:0/0:0); CDP-DG(10:0/15:0); CDP-DG(22:0/23:1(11Z)); CL(10:0/15:0/22:0/23:1(11Z)); Coenzyme A; Cytidine monophosphate; Cytidine triphosphate; Glycerol 3-phosphate; Glycerone phosphate; Hydrogen Ion; NADP; NADPH; PA(10:0/15:0); PG(16:0/16:0); PGP(16:0/16:0); Palmityl-CoA; Phosphate; Pyrophosphate; Water

## Description
The biosynthesis of cardiolipin (CL) begins in the endoplasmic reticulum. Glycerone phosphate interacts with an NADPH resulting in the release of NADP and glycerol 3-phosphate. Glycerol 3-phosphate reacts with glycerol-3-phosphate O-acyltransferase resulting in the release of 1-acyl-sn-glycerol 3-phosphate (lysophosphatidic acid or LysoPA). The resulting compound reacts with an acyl-CoA via lysophosphatidate acyltransferase, resulting in the release of a phosphatidic acid (PA or 1,2-diacyl-sn-glycerol 3-phosphate). Phosphatidic acid is transported to the mitochondrial outer membrane. Once in, it gets transported into the mitochondrial inner membrane. The phosphatidic acid reacts with cytidine triphosphate through a phosphatidate cytidyltransferase resulting in the release of a CDP-diacylglycerol (CDP-DG). The resulting compound reacts with a glycerol 3-phosphate through a CDP-diacylglycerol-glycerol-3-phosphate 3-phosphatidyltransferase resulting in the release of cytidine monophosphate and phosphatidylglycerophosphate (PGP). PGP reacts with phosphatidylglycerophosphatase GEP4 resulting in the release of phosphatidylglycerol (PG). PG reacts with a CDP-DG through a cardiolipin synthase resulting in the release of CL and cytidine monophosphate. Cardiolipin remodelling begins with the removal of an acyl chain to form 1-monolysocardiolipin (1-MLCL) via the lipase Cld1p. This is followed by the enzyme Taz1p transferring an acyl chain from a phospholipid (e.g. phosphatidylcholine) to reform cardiolipin.

## References
PMID 8196651, PMID 7961476, PMID 15210723, PMID 7476212, PMID 8789261, PMID 9169874, PMID 11544256, PMID 8196765, PMID 24374639, PMID 7608137, PMID 1332308, PMID 8972579, PMID 8203164